Cardiolipin Biosynthesis CL(22:5(4Z,7Z,10Z,13Z,16Z)/22:5(4Z,7Z,10Z,13Z,16Z)/18:4(6Z,9Z,12Z,15Z)/22:5(4Z,7Z,10Z,13Z,16Z)) (SMP0340772)

Organism: Mus musculus
Category: Metabolite Pathway / Metabolic

Description:
Cardiolipin (CL) is an important component of the inner mitochondrial membrane where it constitutes about 20% of the total lipid composition. It is essential for the optimal function of numerous enzymes that are involved in mitochondrial energy metabolism (Wikipedia). Cardiolipin biosynthesis occurs mainly in the mitochondria, but there also exists an alternative synthesis route for CDP-diacylglycerol that takes place in the endoplasmic reticulum. This second route may supplement this pathway. All membrane-localized enzymes are coloured dark green in the image. First, dihydroxyacetone phosphate (or glycerone phosphate) from glycolysis is used by the cytosolic enzyme glycerol-3-phosphate dehydrogenase [NAD(+)] to synthesize sn-glycerol 3-phosphate. Second, the mitochondrial outer membrane enzyme glycerol-3-phosphate acyltransferase esterifies an acyl-group to the sn-1 position of sn-glycerol 3-phosphate to form 1-acyl-sn-glycerol 3-phosphate (lysophosphatidic acid or LPA). Third, the enzyme 1-acyl-sn-glycerol-3-phosphate acyltransferase converts LPA into phosphatidic acid (PA or 1,2-diacyl-sn-glycerol 3-phosphate) by esterifying an acyl-group to the sn-2 position of the glycerol backbone. PA is then transferred to the inner mitochondrial membrane to continue cardiolipin synthesis. Fourth, magnesium-dependent phosphatidate cytidylyltransferase catalyzes the conversion of PA into CDP-diacylglycerol. Fifth, CDP-diacylglycerol--glycerol-3-phosphate 3-phosphatidyltransferase synthesizes phosphatidylglycerophosphate (PGP). Sixth, phosphatidylglycerophosphatase and protein-tyrosine phosphatase dephosphorylates PGP to form phosphatidylglycerol (PG). Last, cardiolipin synthase catalyzes the synthesis of cardiolipin by transferring a phosphatidyl group from a second CDP-diacylglycerol to PG. It requires a divalent metal cation cofactor.

References:
PMID 3027100, PMID 3755721, PMID 3015943, PMID 1721057, PMID 16682971, PMID 16141072